One subsystem of KBase model GCF_001553195.1, a genome-scale metabolic model of Mycoplasmopsis canis PG 14: 4 reactions.
The model file names no subsystems; reactions are grouped by the subsystem or pathway that their identifiers have in BiGG, VMH, KEGG or MetaCyc, so a group may be only a fragment of its pathway.

1. fatty-acid--CoA ligase (tetradecenoate), peroxisomal
   PPi + AMP + Tetradecenoyl-CoA => ATP + CoA + tetradecenoate  (cytosol)

2. Myristicoyl-CoA desaturase (n-C14:0CoA -> n-C14:1CoA)
   2 H2O + NADP + Tetradecenoyl-CoA => NADPH + O2 + 2 H+ + Myristoyl-CoA  (cytosol)

3. FabH, EC 2.3.1.180
   CoA + CO2 + Acetoacetyl-ACP => Acetyl-CoA + Malonyl-acyl-carrierprotein-  (cytosol)

4. fatty-acyl-ACP synthase (n-C14:1ACP), mitochondrial
   3 H2O + 3 NADP + CO2 + ACP + Tetradecenoyl-ACP => 3 NADPH + O2 + 2 H+ + Dodecanoyl-ACP + Malonyl-acyl-carrierprotein-  (cytosol)

Subsystem: Fatty acid biosynthesis